Nicotinate and nicotinamide metabolism in Streptococcus mitis
Subsystem of 28037.232 (emmamglass/PATHGENN), a genome-scale metabolic model of Streptococcus mitis. It holds 14 reactions and 18 genes.
The model file names no subsystems; reactions are grouped by the subsystem or pathway that their identifiers have in BiGG, VMH, KEGG or MetaCyc, so a group may be only a fragment of its pathway.
Identifiers like spn:SP_1098 are KEGG genes, often of other species, which seem to stand in for this genome's matching genes.

1. Rxnbwi-19.X, EC 2.7.1.23
   ATP + NAD <-> NADP + ADP + H+  (cytosol)
   Genes: spn:SP_1098

2. Nicotinate D-ribonucleoside:orthophosphate ribosyltransferase, EC 2.4.2.1
   Nicotinate D-ribonucleoside + Phosphate <-> Niacin + H+ + Ribose 1-phosphate  (cytosol)
   Genes: smb:smi_0879 or sgw:D7D53_03290

3. Nicotinate Phosphoribosyltransferase, EC 2.4.2.11
   PPi + Nicotinate ribonucleotide <-> PRPP + Niacin  (cytosol)
   Genes: smb:smi_1492 or aaxa:NCTC10138_01451

4. Nicotinamidase, EC 3.5.1.19, 3.5.1.4
   H2O + Nicotinamide <-> NH3 + Niacin  (cytosol)
   Genes: tep:TepRe1_1603

5. N-Ribosylnicotinamide:orthophosphate ribosyltransferase, EC 2.4.2.1
   N-Ribosylnicotinamide + Phosphate <-> Nicotinamide + H+ + Ribose 1-phosphate  (cytosol)
   Genes: smb:smi_0879 or sgw:D7D53_03290

6. NAD diphosphatase, EC 3.6.1.22, 3.6.1.9
   H2O + NAD -> AMP + 2 H+ + Nicotinamide ribonucleotide  (cytosol)
   Genes: sgg:SGGBAA2069_c16130 or csto:CGC58_10520 or pin:Ping_1884

7. Atp:Nicotinamide-Nucleotide Adenylyltransferase, Nucleus, EC 2.7.7.1, 2.7.7.18
   Nicotinamide ribonucleotide + ATP <-> NAD + PPi  (cytosol)
   Genes: mul:MUL_3692 or smb:smi_1637 or smb:smi_2044 or obj:EIO64_03080 or smf:Smon_0517

8. Nicotinamide-D-ribonucleotide amidohydrolase, EC 3.5.1.42
   H2O + Nicotinamide ribonucleotide <-> NH3 + Nicotinate ribonucleotide  (cytosol)
   Genes: smb:smi_1840

9. Atp:Nicotinamide-Nucleotide Adenylyltransferase, Nucleus, EC 2.7.7.1, 2.7.7.18
   Nicotinate ribonucleotide + ATP -> Deamido-NAD + PPi  (cytosol)
   Genes: mul:MUL_3692 or smb:smi_1637 or smb:smi_2044 or obj:EIO64_03080 or smf:Smon_0517

10. Nad(+) Synthetase, EC 6.3.1.5, 6.3.5.1
   ATP + NH3 + Deamido-NAD -> NAD + PPi + AMP + 2 H+  (cytosol)
   Genes: smb:smi_1491

11. Deamino-NAD+ nucleotidohydrolase, EC 3.6.1.22, 3.6.1.9
   H2O + Deamido-NAD <-> AMP + 2 H+ + Nicotinate ribonucleotide  (cytosol)
   Genes: sgg:SGGBAA2069_c16130 or csto:CGC58_10520 or pin:Ping_1884

12. ATP:N-ribosylnicotinamide 5'-phosphotransferase, EC 2.7.1.22
   ATP + N-Ribosylnicotinamide <-> ADP + H+ + Nicotinamide ribonucleotide  (cytosol)
   Genes: smb:smi_2044 or smf:Smon_0517

13. Quinolinate Synthase, EC 2.5.1.72
   Iminoaspartate + Glycerone-phosphate -> Quinolinate + 2 H2O + Phosphate + H+  (cytosol)
   Genes: saga:M5M_19155

14. Maleamate Amidohydrolase, EC 3.5.1.107
   Maleate + NH3 <-> Maleamate + H2O  (cytosol)
   Genes: ais:BUW96_02615